Mada106 (Talon-Jost/SynCom): acetylene degradation
Organism: an organism or community that the file does not name
17 reactions and 5 genes.

1. Ethanol:NAD+ oxidoreductase, EC 1.1.1.1
   NAD + Ethanol ⇌ H+ + NADH + Acetaldehyde  (cytosol)
   Genes: gnl_DSMZ_unitig_0_quiver_consensus_2879521_2878382

2. Glycerol:NAD+ oxidoreductase, EC 1.1.1.21, 1.1.1.139
   NAD + Glycerol ⇌ H+ + NADH + D-Glyceraldehyde  (cytosol)
   Genes: gnl_DSMZ_unitig_0_quiver_consensus_2879521_2878382 or gnl_DSMZ_unitig_0_quiver_consensus_3015558_3014731 or gnl_DSMZ_unitig_0_quiver_consensus_3145534_3146394

3. Retinol:NAD+ oxidoreductase, EC 1.1.1.105
   NAD + Retinol ⇌ H+ + NADH + Retinal  (cytosol)
   Genes: gnl_DSMZ_unitig_0_quiver_consensus_251566_252099 or gnl_DSMZ_unitig_0_quiver_consensus_2879521_2878382

4. Propane-1,3-diol:NAD+ 1-oxidoreductase, EC 1.1.1.202
   H+ + NADH + Propanal ⇌ NAD + Optal  (cytosol)
   Genes: gnl_DSMZ_unitig_0_quiver_consensus_2871294_2872535 or gnl_DSMZ_unitig_0_quiver_consensus_2879521_2878382

5. Phenylethylalcohol:NAD+ oxidoreductase, EC 1.1.1.1
   NAD + 2-phenylethanol ⇌ H+ + NADH + alpha-Tolualdehyde  (cytosol)
   Genes: gnl_DSMZ_unitig_0_quiver_consensus_2879521_2878382

6. 4-Hydroxyphenylethanol:NAD+ oxidoreductase, EC 1.1.1.1
   NAD + Tyrosol ⇌ H+ + NADH + 4-Hydroxyphenylacetaldehyde  (cytosol)
   Genes: gnl_DSMZ_unitig_0_quiver_consensus_2879521_2878382

7. rxn03282, EC 1.1.1.1
   NAD + 5beta-Cholestane-3alpha,7alpha,26-triol ⇌ H+ + NADH + 3alpha,7alpha-Dihydroxy-5beta-cholestan-26-al  (cytosol)
   Genes: gnl_DSMZ_unitig_0_quiver_consensus_2879521_2878382

8. 3,4-Dihydroxyphenylethyleneglycol:NAD+ oxidoreductase, EC 1.1.1.1
   NAD + 3,4-Dihydroxyphenylethyleneglycol ⇌ H+ + NADH + 3,4-Dihydroxymandelaldehyde  (cytosol)
   Genes: gnl_DSMZ_unitig_0_quiver_consensus_2879521_2878382

9. 3-Methylbutanol:NAD(P) oxidoreductase, EC 1.1.1.1
   NAD + Isoamyl alcohol ⇌ H+ + NADH + 3-Methylbutanal  (cytosol)
   Genes: gnl_DSMZ_unitig_0_quiver_consensus_2879521_2878382

10. 1-hydroxymethylnaphthalene:NAD+ oxidoreductase, EC 1.1.1.1
   NAD + 1-Naphthalenemethanol ⇌ H+ + NADH + 1-Naphthaldehyde  (cytosol)
   Genes: gnl_DSMZ_unitig_0_quiver_consensus_2879521_2878382

11. (2-naphthyl)methanol:NAD+ oxidoreductase, EC 1.1.1.1
   NAD + (2-Naphthyl)methanol ⇌ H+ + NADH + 2-Naphthaldehyde  (cytosol)
   Genes: gnl_DSMZ_unitig_0_quiver_consensus_2879521_2878382

12. Trichloroethanol:NAD+ oxidoreductase, EC 1.1.1.1
   H+ + NADH + Chloral hydrate → H2O + NAD + Trichloroethanol  (cytosol)
   Genes: gnl_DSMZ_unitig_0_quiver_consensus_2879521_2878382

13. alcophosphamide:NAD+ oxidoreductase, EC 1.1.1.1
   H+ + NADH + Aldophosphamide ⇌ NAD + Alcophosphamide  (cytosol)
   Genes: gnl_DSMZ_unitig_0_quiver_consensus_2879521_2878382

14. 2-phenyl-1,3-propanediol monocarbamate:NAD+ oxidoreductase, EC 1.1.1.1
   NAD + 2-Phenyl-1,3-propanediol monocarbamate ⇌ H+ + NADH + 3-Carbamoyl-2-phenylpropionaldehyde  (cytosol)
   Genes: gnl_DSMZ_unitig_0_quiver_consensus_2879521_2878382

15. 4-hydroxy-5-phenyltetrahydro-1,3-oxazin-2-one:NAD+ oxidoreductase, EC 1.1.1.1
   NAD + 4-Hydroxy-5-phenyltetrahydro-1,3-oxazin-2-one ⇌ H+ + NADH + 5-Phenyl-1,3-oxazinane-2,4-dione  (cytosol)
   Genes: gnl_DSMZ_unitig_0_quiver_consensus_2879521_2878382

16. trans-3-Chloro-2-propene-1-ol:NAD+ oxidoreductase, EC 1.1.1.1
   NAD + trans-3-Chloro-2-propene-1-ol ⇌ H+ + NADH + 3-Chloroallyl aldehyde  (cytosol)
   Genes: gnl_DSMZ_unitig_0_quiver_consensus_2879521_2878382

17. cis-3-Chloro-2-propene-1-ol:NAD+ oxidoreductase, EC 1.1.1.1
   NAD + cis-3-Chloro-2-propene-1-ol ⇌ H+ + NADH + cis-3-Chloroallyl aldehyde  (cytosol)
   Genes: gnl_DSMZ_unitig_0_quiver_consensus_2879521_2878382

Genes: gnl_DSMZ_unitig_0_quiver_consensus_2879521_2878382, gnl_DSMZ_unitig_0_quiver_consensus_3015558_3014731, gnl_DSMZ_unitig_0_quiver_consensus_3145534_3146394, gnl_DSMZ_unitig_0_quiver_consensus_251566_252099, gnl_DSMZ_unitig_0_quiver_consensus_2871294_2872535